One subsystem of AGORA2 Salmonella enterica subsp enterica serovar Muenchen str 2009K 0951, a genome-scale metabolic model of Salmonella enterica subsp enterica serovar Muenchen str 2009K 0951, version 2.01: 34 reactions and 65 genes.

reaction | equation | compartment | EC | gene rule | PMID
S-(2-Hydroxyacyl)glutathione hydrolase | H2O + S-(2-Hydroxyacyl)glutathione <=> 2-Hydroxy carboxylate + Reduced glutathione | cytosol | - | WP_000286124.1 | -
Lactoylglutathione Lyase | Reduced glutathione + methylglyoxal => (R)-S-lactoylglutathionate(1-) | cytosol | 4.4.1.5 | L097_RS24965 or WP_001237787.1 | -
Hydroxyacylglutathione Hydrolase | H2O + (R)-S-lactoylglutathionate(1-) => Reduced glutathione + H+ + D-lactate | cytosol | 3.1.2.6 | (WP_001052773.1 or L097_RS08810) or WP_000286124.1 | -
D-Lactate dehydrogenase irreversible | 2 Ferricytochrome c + D-lactate => 2 Ferrocytochrome C + 2 H+ + Pyruvate | cytosol | 1.1.2.4, 1.1.2.5 | WP_000095232.1 or L097_RS20725 or L097_RS26005 | -
2-aceto-2-hydroxybutanoate synthase | 2-Oxobutanoate + H+ + Pyruvate => (S)-2-Aceto-2-hydroxybutanoate + CO2 | cytosol | 2.2.1.6 | WP_000168439.1 | -
acetylenedicarboxylate carboxy-lyase (pyruvate-forming) | Acetylenedicarboxylate + H2O + H+ <=> CO2 + Pyruvate | cytosol | - | WP_021294497.1 | -
D-Lactate Dehydrogenase | D-lactate + NAD+ <=> H+ + NADH + Pyruvate | cytosol | 1.1.1.28 | (L097_RS26005 or WP_000095232.1 or L097_RS20725) or (L097_RS20725 or WP_000095232.1 or L097_RS26005) | -
pyruvate formate lyase | CoA + Pyruvate => Acetyl-CoA + Formate | cytosol | 2.3.1.54 | (L097_RS18325 or L097_RS22705 or L097_RS02460 or L097_RS00985) or (L097_RS00980 or L097_RS22720 or L097_RS18320) | -
acetaldehyde dehydrogenase (acetylating) | Acetaldehyde + CoA + NAD+ <=> Acetyl-CoA + H+ + NADH | cytosol | 1.2.1.10 | L097_RS15325 or L097_RS13645 | -
Acetyl-CoA:carbon-dioxide ligase (ADP-forming) | Acetyl-CoA + Carboxybiotin-carboxyl-carrier protein => Holocarboxylase (biotin covalent bound to Lys residue of apoC) + Malonyl-CoA | cytosol | 6.4.1.2 | L097_RS17790 and L097_RS20040 | -
Pyruvate-flavodoxin oxidoreductase (EC 1.2.7.-) | Acetyl-CoA + CO2 + Reduced ferredoxin <=> CoA + Oxidized ferredoxin + H+ + Pyruvate | cytosol | 1.2.7.1 | L097_RS26025 | -
pyruvate oxidase | H2O + Pyruvate + Ubiquinone-8 => Acetate + CO2 + Ubiquinol-8 | cytosol | 1.2.2.2 | L097_RS22805 | -
acetate kinase | Acetate + ATP <=> Acetyl phosphate + ADP | cytosol | 2.7.2.1 | (L097_RS02455 or WP_000095689.1 or L097_RS19625) or (L097_RS02455 or WP_000120647.1) | -
acylphosphatase (2) | Acetyl phosphate + H2O => Acetate + H+ + phosphate | cytosol | 3.6.1.7 | L097_RS23160 | -
Pyrophosphate:acetate phosphotransferase | Acetate + Diphosphate => Acetyl phosphate + phosphate | cytosol | - | L097_RS11020 or WP_000428751.1 or L097_RS15745 or WP_000855337.1 | -
phosphotransacetylase | Acetyl-CoA + phosphate <=> Acetyl phosphate + CoA | cytosol | 2.3.1.8 | WP_000086692.1 or L097_RS19630 | -
pyruvate decarboxylase | H+ + Pyruvate => Acetaldehyde + CO2 | cytosol | 4.1.1.1 | L097_RS20245 or L097_RS20245 | -
pyruvate oxidase | H+ + O2 + phosphate + Pyruvate => Acetyl phosphate + CO2 + Hydrogen peroxide | cytosol | 1.2.3.3 | WP_000815309.1 | -
D-lactate dehydrogenase | D-lactate + Ubiquinone-8 => Pyruvate + Ubiquinol-8 | cytosol | 1.1.2.4 | L097_RS20725 or WP_000095232.1 or L097_RS26005 | -
L-Citramalyl-CoA hydro-lyase | (3S)-citramalyl-CoA(5-) <=> H2O + itaconyl-CoA(5-) | cytosol | - | L097_RS15030 | -
aldehyde dehydrogenase (aminoacetaldehyde, nad[c]) | Aminoacetaldehyde + H2O + NAD+ <=> Glycine + 2 H+ + NADH | cytosol | 1.2.1.3 | L097_RS03195 or WP_000153505.1 or WP_024154387.1 or WP_024154318.1 or WP_000183985.1 | -
(R)-Acetoin racemase | (R)-Acetoin <=> (S)-Acetoin | cytosol | - | L097_RS01155 or WP_000816287.1 or L097_RS06425 | -
2-Oxogluterate synthase | CO2 + NADH + Succinyl-CoA => 2-Oxoglutarate + CoA + NAD+ | cytosol | 1.2.4.2, 1.8.1.4, 2.3.1.61 | L097_RS22400 or L097_RS22405 | -
alcohol dehydrogenase (glycerol) | D-Glyceraldehyde + H+ + NADH <=> Glycerol + NAD+ | cytosol | 1.1.1.1 | WP_000864928.1 or L097_RS13645 or WP_020437909.1 or L097_RS11120 or L097_RS25605 or WP_000152557.1 | -
2-Hydroxyethylenedicarboxylate hydro-lyase | enol-Oxaloacetate <=> Acetylenedicarboxylate + H2O | cytosol | - | WP_021294497.1 | -
Lactaldehyde Dehydrogenase | H2O + (S)-lactaldehyde + NAD+ => 2 H+ + L-lactate + NADH | cytosol | 1.2.1.22 | L097_RS07375 or L097_RS01545 | -
S lactate acetaldehyde lyase formate forming | L-lactate => Acetaldehyde + Formate | cytosol | - | L097_RS11535 | -
L-Lactate dehydrogenase, irreversible | 2 Ferricytochrome c + L-lactate => 2 Ferrocytochrome C + 2 H+ + Pyruvate | cytosol | - | L097_RS02120 | -
L-Lactate dehydrogenase (ubiquinone) | L-lactate + Ubiquinone-8 => Pyruvate + Ubiquinol-8 | cytosol | 1.1.2.3 | L097_RS02120 | -
L-Lactate dehydrogenase (menaquinone) | L-lactate + Menaquinone 8 => Menaquinol 8 + Pyruvate | cytosol | 1.1.2.3 | L097_RS02120 | -
Lactaldehyde reductase (glycolaldehyde) | glycolaldehyde + H+ + NADH <=> 1,2-Ethanediol + NAD+ | cytosol | - | WP_000013563.1 or WP_021294277.1 or L097_RS05135 | -
Malic Enzyme (NADP) | L-malate + NADP+ => CO2 + NADPH + Pyruvate | cytosol | 1.1.1.40 | L097_RS15365 or WP_000344299.1 | -
Methylglyoxal Synthase | Dihydroxyacetone phosphate => methylglyoxal + phosphate | cytosol | 4.2.3.3 | WP_000424187.1 or L097_RS23125 | -
phosphoenolpyruvate carboxylase | CO2 + H2O + Phosphoenolpyruvate => H+ + Oxaloacetate + phosphate | cytosol | 4.1.1.31 | WP_001005548.1 or L097_RS00960 | -

Genes: WP_000286124.1, L097_RS15030, L097_RS03195, WP_000153505.1, WP_024154387.1, WP_024154318.1, WP_000183985.1, L097_RS15325, L097_RS13645, L097_RS17790, L097_RS20040, WP_000168439.1, L097_RS02455, WP_000095689.1, L097_RS19625, WP_000120647.1, WP_021294497.1, L097_RS01155, WP_000816287.1, L097_RS06425, L097_RS23160, L097_RS22400, L097_RS22405, WP_000864928.1, WP_020437909.1, L097_RS11120, L097_RS25605, WP_000152557.1, WP_000095232.1, L097_RS20725, L097_RS26005, WP_001052773.1, L097_RS08810, L097_RS11535, L097_RS07375, L097_RS01545, WP_000013563.1, WP_021294277.1, L097_RS05135, L097_RS24965, WP_001237787.1, L097_RS02120, L097_RS15365, WP_000344299.1, WP_000424187.1, L097_RS23125, L097_RS18325, L097_RS22705, L097_RS02460, L097_RS00985, L097_RS00980, L097_RS22720, L097_RS18320, L097_RS26025, L097_RS22805, WP_001005548.1, L097_RS00960, L097_RS11020, WP_000428751.1, L097_RS15745, WP_000855337.1, WP_000086692.1, L097_RS19630, L097_RS20245, WP_000815309.1

Subsystem: Pyruvate metabolism